One subsystem of Lactobacillus brevis strain EF (Tjmoutinho/Lactobacillus), a genome-scale metabolic model of Levilactobacillus brevis: 10 reactions and 11 genes.
The model file names no subsystems; reactions are grouped by the subsystem or pathway that their identifiers have in BiGG, VMH, KEGG or MetaCyc, so a group may be only a fragment of its pathway.

- ATP + Glycerate <-> ADP + H+ + 3-Phosphoglycerate in the cytosol. ATP:(R)-glycerate 3-phosphotransferase (EC 2.7.1.31), encoded by 1580__SBML_DOTpSBML_DOT__peg_._2579.
- NADP + Glycerate <-> NADPH + H+ + Hydroxypyruvate in the cytosol. D-Glycerate:NADP+ 2-oxidoreductase (EC 1.1.1.79, 1.1.1.81), encoded by 1580__SBML_DOTpSBML_DOT__peg_._1037 or 1580__SBML_DOTpSBML_DOT__peg_._1037.
- NAD + Glycerate <-> NADH + H+ + Hydroxypyruvate in the cytosol. D-Glycerate:NAD+ 2-oxidoreductase (EC 1.1.1.26, 1.1.1.29, 1.1.1.81), encoded by 1580__SBML_DOTpSBML_DOT__peg_._1037 or 1580__SBML_DOTpSBML_DOT__peg_._1037 or 1580__SBML_DOTpSBML_DOT__peg_._1037.
- ATP + L-Homoserine <-> ADP + H+ + O-Phospho-L-homoserine in the cytosol. ATP:L-homoserine O-phosphotransferase (EC 2.7.1.39), encoded by 1580__SBML_DOTpSBML_DOT__peg_._2435.
- NADP + Choline <-> NADPH + H+ + Betaine aldehyde in the cytosol. rxn12191 (EC 1.1.1.-, 1.1.1.1), encoded by 1580__SBML_DOTpSBML_DOT__peg_._1789 or 1580__SBML_DOTpSBML_DOT__peg_._179 or 1580__SBML_DOTpSBML_DOT__peg_._1944 or 1580__SBML_DOTpSBML_DOT__peg_._2750 or 1580__SBML_DOTpSBML_DOT__peg_._2911 or 1580__SBML_DOTpSBML_DOT__peg_._321.
- NAD + Choline <-> NADH + H+ + Betaine aldehyde in the cytosol. choline dehydrogenase (EC 1.1.1.1), encoded by 1580__SBML_DOTpSBML_DOT__peg_._1789 or 1580__SBML_DOTpSBML_DOT__peg_._179 or 1580__SBML_DOTpSBML_DOT__peg_._1944 or 1580__SBML_DOTpSBML_DOT__peg_._2750 or 1580__SBML_DOTpSBML_DOT__peg_._2911 or 1580__SBML_DOTpSBML_DOT__peg_._321.
- Homocysteine + BET -> L-Methionine + Dimethylglycine in the cytosol. Trimethylaminoacetate:L-homosysteine S-methyltransferase (EC 2.1.1.5), no gene assigned.
- S-Adenosyl-homocysteine + H+ + Sarcosine -> S-Adenosyl-L-methionine + Glycine in the cytosol. S-Adenosyl-L-methionine:glycine N-methyltransferase (EC 2.1.1.156, 2.1.1.162, 2.1.1.20), no gene assigned.
- H2O + Glycine + 5-10-Methylenetetrahydrofolate <-> L-Serine + Tetrahydrofolate in the cytosol. 5,10-Methylenetetrahydrofolate:glycine hydroxymethyltransferase (EC 2.1.2.1), encoded by 1580__SBML_DOTpSBML_DOT__peg_._2204.
- Glycine + L-Arginine <-> Ornithine + Glycocyamine in the cytosol. L-Arginine:glycine amidinotransferase (EC 2.1.4.1), encoded by 1580__SBML_DOTpSBML_DOT__peg_._1660.

Genes: 1580__SBML_DOTpSBML_DOT__peg_._2579, 1580__SBML_DOTpSBML_DOT__peg_._2204, 1580__SBML_DOTpSBML_DOT__peg_._1037, 1580__SBML_DOTpSBML_DOT__peg_._2435, 1580__SBML_DOTpSBML_DOT__peg_._1660, 1580__SBML_DOTpSBML_DOT__peg_._1789, 1580__SBML_DOTpSBML_DOT__peg_._179, 1580__SBML_DOTpSBML_DOT__peg_._1944, 1580__SBML_DOTpSBML_DOT__peg_._2750, 1580__SBML_DOTpSBML_DOT__peg_._2911, 1580__SBML_DOTpSBML_DOT__peg_._321

Subsystem: Glycine, serine and threonine metabolism